One subsystem of Gut microbiome atlas model msp_0066, a genome-scale metabolic model of [Clostridium] sp. AT4 (metagenomic species pangenome msp_0066): 8 reactions.
The model file names no subsystems; reactions are grouped by the subsystem or pathway that their identifiers have in BiGG, VMH, KEGG or MetaCyc, so a group may be only a fragment of its pathway.

1. Carbonic acid hydro-lyase, EC 4.2.1.1
   H+ + H2CO3 <=> H2O + CO2  (cytosol)

2. Ammonia:(acceptor) oxidoreductase, EC 1.7.1.10, 1.7.99.1
   NADH + 2 H+ + Hydroxylamine => H2O + NAD + NH3  (cytosol)

3. Nitrile aminohydrolase, EC 3.5.5.1, 3.5.5.2, 3.5.5.5, 3.5.5.7
   2 H2O + R-CN <=> NH3 + Carboxylic acid  (cytosol)

4. ATP:carbamate phosphotransferase, EC 2.7.2.2
   ADP + Carbamoylphosphate => ATP + H+ + Carbamate  (cytosol)

5. ammonia:ferricytochrome-c oxidoreductase, EC 1.7.2.2
   2 H2O + NH3 + 6 Cytochrome c3+ => 8 H+ + Nitrite + 6 Cytochrome c2+  (cytosol)

6. Ammonia:ferredoxin oxidoreductase, EC 1.7.7.1
   8 H+ + Nitrite + 6 Reducedferredoxin => 2 H2O + NH3 + 6 Oxidizedferredoxin  (cytosol)

7. reduced ferredoxin:dinitrogen oxidoreductase (ATP-hydrolysing), EC 1.18.6.1
   16 H2O + 16 ATP + N2 + 8 Reducedferredoxin <=> 16 ADP + 16 Phosphate + 2 NH3 + 6 H+ + 8 Oxidizedferredoxin + H2  (cytosol)

8. ethylnitronate:oxygen 2-oxidoreductase (nitrite-forming), EC 1.13.12.16
   O2 + FMNH2 + Ethylnitronate => H2O + FMN + Acetaldehyde + Nitrite  (cytosol)

Subsystem: Nitrogen metabolism